# Selenocompound metabolism - Bacillus anthracis A16R
KEGG pathway banr00450
Organism: Bacillus anthracis A16R (Prokaryotes > Bacteria > Bacilli > Bacillus)
Derived from the reference map by orthology, which does not show that the pathway is active here.
Class: Metabolism > Metabolism of other amino acids

## Reactions
L-Selenocysteine => L-Alanine + Hydrogen selenide. L-Selenocysteine + Reduced acceptor <=> Hydrogen selenide + L-Alanine + Acceptor (R03599, EC 4.4.1.16). Catalysed by cysteine desulfurase / selenocysteine lyase: A16R_52980.
L-Seryl-tRNA(Sec) + Selenophosphoric acid => L-Selenocysteinyl-tRNA(Sec). L-Seryl-tRNA(Sec) + Selenophosphoric acid <=> L-Selenocysteinyl-tRNA(Sec) + Orthophosphate (R08219, EC 2.9.1.1). Catalysed by L-seryl-tRNA(Ser) seleniumtransferase: A16R_51590.
Selenate => Adenylyl selenate. ATP + Selenate <=> Diphosphate + Adenylyl selenate (R04929, EC 2.7.7.4). Catalysed by sulfate adenylyltransferase: A16R_15040.
L-Selenocysteine => L-Selenocystathionine. O-Phosphorylhomoserine + L-Selenocysteine <=> L-Selenocystathionine + Orthophosphate (R04944, EC 2.5.1.48). Catalysed by cystathionine gamma-synthase: A16R_45310.
L-Selenocystathionine => Selenohomocysteine. L-Selenocystathionine + H2O <=> Selenohomocysteine + Ammonia + Pyruvate (R04941, EC 4.4.1.13). Catalysed by cysteine-S-conjugate beta-lyase: A16R_45320; cysteine-S-conjugate beta-lyase: A16R_52210.
Selenohomocysteine => L-Selenomethionine. Selenohomocysteine + 5-Methyltetrahydropteroyltri-L-glutamate <=> L-Selenomethionine + Tetrahydropteroyltri-L-glutamate (R09365, EC 2.1.1.13, 2.1.1.14). Catalysed by 5-methyltetrahydrofolate--homocysteine methyltransferase: A16R_45290; 5-methyltetrahydropteroyltriglutamate--homocysteine methyltransferase: A16R_60170; methionine synthase / methylenetetrahydrofolate reductase (NADH): A16R_45300.
L-Selenomethionine => Methaneselenol. L-Selenomethionine + H2O <=> Methaneselenol + Ammonia + 2-Oxobutanoate (R04770, EC 4.4.1.11). Catalysed by methionine-gamma-lyase: A16R_49630.
L-Selenomethionine => Selenomethionyl-tRNA(Met). ATP + L-Selenomethionine + tRNA(Met) <=> AMP + Diphosphate + Selenomethionyl-tRNA(Met) (R04773, EC 6.1.1.10). Catalysed by methionyl-tRNA synthetase: A16R_00430, A16R_53560.
L-Selenocysteine => L-Selenocystathionine. O-Succinyl-L-homoserine + L-Selenocysteine <=> L-Selenocystathionine + Succinate (R04946, EC 2.5.1.48). Catalysed by cystathionine gamma-synthase: A16R_45310.
Selenite => Hydrogen selenide. Hydrogen selenide + 3 NADP+ + 3 H2O <=> Selenite + 3 NADPH + 5 H+ (R03596, EC 1.8.1.9). Catalysed by thioredoxin reductase (NADPH): A16R_54630.
Methylselenic acid => Methaneselenol. 2 NADPH + 2 H+ + Methylselenic acid <=> 2 NADP+ + 2 H2O + Methaneselenol (R09372, EC 1.8.1.9). Catalysed by thioredoxin reductase (NADPH): A16R_54630.
